Lysine metabolism in Homo sapiens
Subsystem of blankName (saracardoso/Metabolic_Models), a genome-scale metabolic model of Homo sapiens. It holds 37 reactions and 46 genes.

- 2-oxoadipate + CoA + NAD+ => CO2 + glutaryl-CoA + NADH in the mitochondria. MAR04239 (EC 1.2.4.2), encoded by DLD and OGDH and DLST. PMID 10676873. Closed in the default model.
- FAD + glutaryl-CoA => FADH2 + Trans-Delta-2-Glutaryl Coenzyme A in the mitochondria. Acyl Coenzyme A Dehydrogenase for Glutaryl Coenzyme A, Forming Trans-Delta-2-Glutaryl Coenzyme A, no gene assigned. PMID 16573641, 18348873, 16111821.
- H2O + Trans-Delta-2-Glutaryl Coenzyme A => 3-Hydroxy-Glutaryl Coenzyme A in the mitochondria. Acyl Coenzyme A Dehydrogenase for Glutaryl Coenzyme A, Forming 3-Hydroxy-Glutaryl Coenzyme A, no gene assigned. PMID 16573641, 18348873, 16111821.
- H2O + 3-Hydroxy-Glutaryl Coenzyme A => CoA + H+ + 3-Hydroxy-Glutarate in the mitochondria. Formation of 3-Hydroxy-Glutarate, no gene assigned. PMID 16573641, 18348873, 16111821.
- FAD + glutaryl-CoA => FADH2 + Glutaconyl Coenzyme A in the mitochondria. Formation of Glutaconyl Coenzyme A, no gene assigned. PMID 16573641, 18348873, 16111821, 15922108. Closed in the default model.
- H2O + Glutaconyl Coenzyme A => CoA + H+ + Glutaconate in the mitochondria. Formation of Glutaconic Acid, no gene assigned. PMID 16573641, 18348873, 16111821, 15922108. Closed in the default model.
- 2-oxoadipate + glutamate <=> AKG + L-2-aminoadipate in the cytosol. MAR04596 (EC 2.6.1.39), encoded by AADAT. PMID 8087205.
- AKG + N6,N6,N6-trimethyl-L-lysine + O2 => 3-hydroxy-N6,N6,N6-trimethyl-L-lysine + CO2 + succinate in the cytosol. MAR06979 (EC 1.14.11.8), encoded by TMLHE.
- 3-hydroxy-N6,N6,N6-trimethyl-L-lysine + H+ => 4-trimethylammoniobutanal + glycine in the cytosol. MAR06980 (EC 2.1.2.1), encoded by SHMT2.
- 4-trimethylammoniobutanal + H2O + NAD+ => gamma-butyrobetaine + 2 H+ + NADH in the cytosol. MAR06981 (EC 1.2.1.47), encoded by ALDH9A1.
- AKG + gamma-butyrobetaine + O2 => CO2 + L-carnitine + succinate in the cytosol. MAR06982 (EC 1.4.11.1), encoded by BBOX1. Closed in the default model.
- 2-oxoadipate + H+ + lipoamide => CO2 + S-glutaryldihydrolipoamide in the mitochondria. MAR04599 (EC 1.2.4.2), encoded by OGDH or DHTKD1 or OGDHL. PMID 10676873. Closed in the default model.
- CoA + S-glutaryldihydrolipoamide => dihydrolipoamide + glutaryl-CoA in the mitochondria. MAR06415 (EC 2.3.1.61), encoded by DLST. PMID 9620315. Closed in the default model.
- 1-piperideine-6-carboxylate + H+ + H2O => 2-aminoadipate 6-semialdehyde in the cytosol. MAR04740 (EC 1.14.17.1), no gene assigned. PMID 3443096, 3443096, 7759508, 7759508, 9763470, 3443096, 7759508, 3443096, 9763470, 7759508, 3443096, 9763470, 7759508, 9763470, 3443096, 9763470, 7759508, 3443096, 3443096, 9763470, 7759508, 9763470, 7759508, 3443096, 9763470, 7759508, 3443096, 9763470, 7759508, 9763470. Closed in the default model.
- 2-aminoadipate 6-semialdehyde + H2O + NAD+ => 2 H+ + L-2-aminoadipate + NADH in the cytosol. MAR04737 (EC 1.2.1.31), encoded by ALDH7A1. PMID 2160277.
- H2O + lysine + O2 => 6-amino-2-oxohexanoate + H+ + H2O2 + NH3 in the peroxisome. MAR08017, no gene assigned.
- 6-amino-2-oxohexanoate => delta1-piperideine-2-carboxylate + H2O in the peroxisome. MAR08018, no gene assigned.
- delta1-piperideine-2-carboxylate + H+ + NADH => L-pipecolate + NAD+ in the peroxisome. MAR08019, no gene assigned.
- L-pipecolate + O2 => 1-piperideine-6-carboxylate + H+ + H2O2 in the peroxisome. MAR08021 (EC 1.5.3.1, 1.5.3.7), encoded by PIPOX. Closed in the default model.
- [protein]-L-lysine + SAM => H+ + histone-N6-methyl-L-lysine + SAH in the nucleus. MAR08025 (EC 2.1.1.43), encoded by (KMT2C and KMT2B) or (KMT2C and KMT2D) or KMT2E or SETD1A or SUV39H1 or DOT1L or EZH2 or EZH1 or NSD2 or KMT5B or ASH1L or KMT2A or KMT5C or SETDB2 or SETD1B or SETDB1 or SETD7 or NSD3 or SUV39H2 or NSD1 or SETMAR or EHMT1 or SETD2 or KMT5A or EHMT2.
- histone-N6-methyl-L-lysine + SAM => [protein]-N6,N6-dimethyl-L-lysine + H+ + SAH in the nucleus. MAR08026 (EC 2.1.1.43), encoded by (KMT2C and KMT2B) or (KMT2C and KMT2D) or KMT2E or SETD1A or SUV39H1 or DOT1L or EZH2 or EZH1 or NSD2 or KMT5B or ASH1L or KMT2A or KMT5C or SETDB2 or SETD1B or SETDB1 or SETD7 or NSD3 or SUV39H2 or NSD1 or SETMAR or EHMT1 or SETD2 or KMT5A or EHMT2.
- [protein]-N6,N6-dimethyl-L-lysine + SAM => [protein]-N6,N6,N6-trimethyl-L-lysine + H+ + SAH in the nucleus. MAR08027 (EC 2.1.1.43), encoded by (KMT2C and KMT2B) or (KMT2C and KMT2D) or KMT2E or SETD1A or SUV39H1 or DOT1L or EZH2 or EZH1 or NSD2 or KMT5B or ASH1L or KMT2A or KMT5C or SETDB2 or SETD1B or SETDB1 or SETD7 or NSD3 or SUV39H2 or NSD1 or SETMAR or EHMT1 or SETD2 or KMT5A or EHMT2.
- [protein]-N6,N6,N6-trimethyl-L-lysine + H2O => H+ + N6,N6,N6-trimethyl-L-lysine + [protein] in the endoplasmic reticulum. MAR08029 (EC 3.4.21.89, 3.4.-.-), encoded by SPCS1 and SPCS2 and SPCS3 and SEC11A and SEC11C.
- 2-oxoadipate + H+ + NADH => NAD+ + 2-Hydroxyadipic Acid in the cytosol. Hydroxylation of 2-Oxoadipate (EC 1.1.1.172), no gene assigned. PMID 21962087. Closed in the default model.
- H2O + Acetyl-L-Lysine => acetate + lysine in the cytosol. Hydrolysis of Acetyl-Lysine (EC 3.5.1.17), no gene assigned. PMID 21962087. Closed in the default model.
- [protein] + lysine => [protein]-L-lysine + H2O in the cytosol. MAR06974, no gene assigned.
- [protein]-L-lysine + SAM => [protein]-N6-methyl-L-lysine + H+ + SAH in the cytosol. MAR06975 (EC 2.1.1.43), encoded by (KMT2C and KMT2B) or (KMT2C and KMT2D) or KMT2E or SETD1A or SUV39H1 or DOT1L or NSD2 or KMT5B or ASH1L or KMT2A or KMT5C or SETDB2 or SETD1B or SETDB1 or SETD7 or NSD3 or SUV39H2 or NSD1 or SETMAR or EHMT1 or SETD2 or KMT5A or SMYD3 or EHMT2.
- [protein]-N6-methyl-L-lysine + SAM => [protein]-N6,N6-dimethyl-L-lysine + H+ + SAH in the cytosol. MAR06976 (EC 2.1.1.43), encoded by (KMT2C and KMT2B) or (KMT2C and KMT2D) or KMT2E or SETD1A or SUV39H1 or DOT1L or NSD2 or KMT5B or ASH1L or KMT2A or KMT5C or SETDB2 or SETD1B or SETDB1 or SETD7 or NSD3 or SUV39H2 or NSD1 or SETMAR or EHMT1 or SETD2 or KMT5A or SMYD3 or EHMT2.
- [protein]-N6,N6-dimethyl-L-lysine + SAM => [protein]-N6,N6,N6-trimethyl-L-lysine + H+ + SAH in the cytosol. MAR06977 (EC 2.1.1.43), encoded by (KMT2C and KMT2B) or (KMT2C and KMT2D) or KMT2E or SETD1A or SUV39H1 or DOT1L or NSD2 or KMT5B or ASH1L or KMT2A or KMT5C or SETDB2 or SETD1B or SETDB1 or SETD7 or NSD3 or SUV39H2 or NSD1 or SETMAR or EHMT1 or SETD2 or KMT5A or SMYD3 or EHMT2.
- [protein]-N6,N6,N6-trimethyl-L-lysine + H2O => [protein] + H+ + N6,N6,N6-trimethyl-L-lysine in the cytosol. MAR06978 (EC 3.4.21.89, 3.4.-.-), encoded by SPCS1 and SPCS2 and SPCS3 and SEC11A and SEC11C.
- carbamoyl-phosphate + lysine <=> H+ + Pi + Homocitrulline in the cytosol. Formation of Homocitrulline (EC 2.1.3.8), no gene assigned. PMID 21962087.
- acetyl-CoA + lysine => CoA + H+ + Acetyl-L-Lysine in the mitochondria. Acetylation of Lysine, no gene assigned. PMID 21962087. Closed in the default model.
- AKG + H+ + lysine + NADPH => H2O + NADP+ + saccharopine in the mitochondria. MAR04288 (EC 1.5.1.8), encoded by AASS. Closed in the default model.
- H2O + NAD+ + saccharopine => 2-aminoadipate 6-semialdehyde + glutamate + H+ + NADH in the mitochondria. MAR04667 (EC 1.5.1.9), encoded by AASS or SCCPDH. PMID 235294, 4774398. Closed in the default model.
- 2-aminoadipate 6-semialdehyde + H2O + NAD+ => 2 H+ + L-2-aminoadipate + NADH in the mitochondria. MAR04739 (EC 1.2.1.31), encoded by ALDH7A1. Closed in the default model.
- 2-oxoadipate + glutamate => AKG + L-2-aminoadipate in the mitochondria. MAR04597 (EC 2.6.1.39), encoded by AADAT. PMID 8087205. Closed in the default model.
- H2O + NADP+ + saccharopine => 2-aminoadipate 6-semialdehyde + glutamate + H+ + NADPH in the mitochondria. MAR04668 (EC 1.5.1.10), encoded by AASS. PMID 2117549. Closed in the default model.